SRR9222366.asm1 (Gibbons-Lab/2021_microbiome_course_data): Transport, extracellular
Organism: an organism or community that the file does not name
64 reactions and 74 genes.
The model file names no subsystems; reactions are grouped by the subsystem or pathway that their identifiers have in BiGG, VMH, KEGG or MetaCyc, so a group may be only a fragment of its pathway.

reaction | equation | compartment | EC | gene rule | PMID
ABTt: L arabinitol transport via passive diffusion | L Arabinitol [extracellular space] <=> L Arabinitol [cytosol] | several | - | - | -
ABUTt2r: 4 aminobutyrate reversible transport in via proton symport | 4-Aminobutanoate [extracellular space] + H+ [extracellular space] => 4-Aminobutanoate [cytosol] + H+ [cytosol] | several | - | k79_7347_38 | -
ACACt2: Acetoacetate transport via proton symport | Acetoacetate [extracellular space] + H+ [extracellular space] => Acetoacetate [cytosol] + H+ [cytosol] | several | - | k79_4514_38 | -
ACALDt: Acetaldehyde reversible transport | Acetaldehyde [extracellular space] <=> Acetaldehyde [cytosol] | several | - | none (spontaneous) | -
ACMANApts: N-acetyl-D-mannosamine transport via PTS | N-Acetyl-D-mannosamine [extracellular space] + Phosphoenolpyruvate [cytosol] => N-Acetyl-D-mannosamine 6-phosphate [cytosol] + Pyruvate [cytosol] | several | - | k79_7151_5 or k79_8870_2 | -
ACt2r: Acetate reversible transport via proton symport | Acetate [extracellular space] + H+ [extracellular space] => Acetate [cytosol] + H+ [cytosol] | several | - | k79_4514_38 | -
AKGt2r: 2 oxoglutarate reversible transport via symport | 2-Oxoglutarate [extracellular space] + H+ [extracellular space] => 2-Oxoglutarate [cytosol] + H+ [cytosol] | several | - | k79_5761_7 | -
ALAt2r: L alanine reversible transport via proton symport | L-Alanine [extracellular space] + H+ [extracellular space] => L-Alanine [cytosol] + H+ [cytosol] | several | - | k79_3761_28 or k79_5040_6 or k79_5276_22 | -
ALAt4: Alanine-Sodium symporter | L-Alanine [extracellular space] + Sodium [extracellular space] => L-Alanine [cytosol] + Sodium [cytosol] | several | - | k79_3065_3 or k79_3605_1 or k79_3761_28 or k79_3761_77 or k79_524_1 or k79_5276_22 or k79_5565_4 or k79_5947_52 | -
ARGt2r: L arganine reversible transport via proton symport | L-Arginine [extracellular space] + H+ [extracellular space] => L-Arginine [cytosol] + H+ [cytosol] | several | - | k79_3605_1 or k79_5393_31 or k79_8510_1 | -
ARGt5r: ARGtiDF | L-Arginine [extracellular space] <=> L-Arginine [cytosol] | several | - | k79_3605_1 or k79_5095_1 or k79_5565_4 | -
ASNt4: L-asparagine transport in via sodium symport | L-Asparagine [extracellular space] + Sodium [extracellular space] => L-Asparagine [cytosol] + Sodium [cytosol] | several | - | k79_3065_3 or k79_3761_77 or k79_524_1 | -
BTNt2i: Biotin uptake | Biotin [extracellular space] + H+ [extracellular space] => Biotin [cytosol] + H+ [cytosol] | several | - | k79_4514_38 or k79_8804_3 | -
BZt: Benzoate transport (diffusion) | Benzoate [extracellular space] <=> Benzoate [cytosol] | several | - | none (spontaneous) | -
CAATPS | ATP [cytosol] + 2 Calcium [cytosol] + H2O [cytosol] => ADP [cytosol] + 2 Calcium [extracellular space] + H+ [extracellular space] + Phosphate [cytosol] | several | - | k79_3761_30 or k79_8985_5 | -
CHLt2: Choline transport via proton symport | Choline [extracellular space] + H+ [extracellular space] => Choline [cytosol] + H+ [cytosol] | several | - | k79_1138_3 or k79_8910_5 | -
CO2t: CO2 transporter via diffusion | CO2 [extracellular space] <=> CO2 [cytosol] | several | - | k79_6426_18 (can also be spontaneous) | -
CYSt2r: L cysteine reversible transport via proton symport | L-Cysteine [extracellular space] + H+ [extracellular space] => L-Cysteine [cytosol] + H+ [cytosol] | several | - | k79_5040_6 or k79_866_29 | -
CYTDt4: Cytidine transport in via sodium symport | Cytidine [extracellular space] + Sodium [extracellular space] => Cytidine [cytosol] + Sodium [cytosol] | several | - | k79_8132_2 | -
DADNt2: Deoxyadenosine transport in via proton symport | Deoxyadenosine [extracellular space] + H+ [extracellular space] => Deoxyadenosine [cytosol] + H+ [cytosol] | several | - | k79_8132_2 | -
DCYTt2: Deoxycytidine transport in via proton symport | Deoxycytidine [extracellular space] + H+ [extracellular space] => Deoxycytidine [cytosol] + H+ [cytosol] | several | - | k79_3837_3 or k79_8132_2 | -
DRIBabc: Deoxyribose transport via ABC system | ATP [cytosol] + Deoxyribose [extracellular space] + H2O [cytosol] => ADP [cytosol] + Deoxyribose [cytosol] + H+ [cytosol] + Phosphate [cytosol] | several | - | k79_5832_3 or (k79_5832_3 and k79_8406_1 and k79_8406_2) | -
DURIt2: Deoxyuridine transport in via proton symport | Deoxyuridine [extracellular space] + H+ [extracellular space] => Deoxyuridine [cytosol] + H+ [cytosol] | several | - | k79_8132_2 | -
D_LACt2: D lactate transport via proton symport | H+ [extracellular space] + D-Lactate [extracellular space] => H+ [cytosol] + D-Lactate [cytosol] | several | - | k79_4514_38 | -
FE2t: Iron  II  transport | Fe2+ [extracellular space] => Fe2+ [cytosol] | several | - | k79_1443_4 or k79_1581_3 or k79_1742_3 or k79_5370_12 or k79_6139_43 or k79_6139_44 or k79_8101_2 or k79_8101_3 or k79_8326_6 or k79_8326_7 | -
FORt: Formate transport via diffusion | Formate [cytosol] => Formate [extracellular space] | several | - | k79_2061_2 | -
FRUpts2: Fructose transport via PEP:Pyr PTS (f6p generating) | D-Fructose [extracellular space] + Phosphoenolpyruvate [cytosol] => D-Fructose 6-phosphate [cytosol] + Pyruvate [cytosol] | several | - | k79_5288_2 or (k79_1445_2 and k79_1885_2) or (k79_1885_1 and k79_1885_2) or (k79_1445_2 and k79_1885_1 and k79_1885_2) | -
FUMt2_2: Fumarate transport via proton symport (2 H) | Fumarate [extracellular space] + 2 H+ [extracellular space] => Fumarate [cytosol] + 2 H+ [cytosol] | several | - | k79_4462_3 or k79_8085_1 | -
GLCt2: D-glucose transport in via proton symport | D-Glucose [extracellular space] + H+ [extracellular space] => D-Glucose [cytosol] + H+ [cytosol] | several | - | k79_3333_2 | -
GLNt2r: L glutamine reversible transport via proton symport | L-Glutamine [extracellular space] + H+ [extracellular space] => L-Glutamine [cytosol] + H+ [cytosol] | several | - | k79_5040_6 | -
GLYALDt: Glyceraldehyde facilitated diffusion | D-Glyceraldehyde [extracellular space] <=> D-Glyceraldehyde [cytosol] | several | - | k79_5832_1 or k79_6426_18 | -
GLYCt: Glycerol transport via channel | Glycerol [cytosol] <=> Glycerol [extracellular space] | several | - | k79_1628_3 or k79_5832_1 or k79_6426_18 or k79_7532_2 | -
GLYt2r: Glycine reversible transport via proton symport | Glycine [extracellular space] + H+ [extracellular space] => Glycine [cytosol] + H+ [cytosol] | several | - | k79_3761_28 or k79_5040_6 or k79_5276_22 | -
GLYt4: Glycine transport via sodium symport | Glycine [extracellular space] + Sodium [extracellular space] => Glycine [cytosol] + Sodium [cytosol] | several | - | k79_3065_3 or k79_3761_77 or k79_524_1 or k79_5947_52 | -
GUAt: Guanine transport | Guanine [extracellular space] <=> Guanine [cytosol] | several | - | k79_3065_1 | -
GUAt2r: Guanine reversible transport via proton symport | Guanine [extracellular space] + H+ [extracellular space] => Guanine [cytosol] + H+ [cytosol] | several | - | k79_5030_1 | -
H2Ot: H2O transport via diffusion | H2O [extracellular space] <=> H2O [cytosol] | several | - | k79_1628_3 or k79_1932_3 or k79_3333_2 or k79_5832_1 or k79_6426_18 or k79_7532_2 (can also be spontaneous) | -
HXANt2r: Hypoxanthine reversible transport via proton symport | H+ [extracellular space] + Hypoxanthine [extracellular space] => H+ [cytosol] + Hypoxanthine [cytosol] | several | - | k79_5030_1 | -
Kt2r: Potassium reversible transport  via proton symport | H+ [extracellular space] + Potassium [extracellular space] => H+ [cytosol] + Potassium [cytosol] | several | - | k79_8502_8 or (k79_8502_8 and k79_8502_9) | -
LYSt2r: L lysine reversible transport via proton symport | H+ [extracellular space] + L-Lysine [extracellular space] => H+ [cytosol] + L-Lysine [cytosol] | several | - | k79_5095_1 | -
LYSt5r: LYStiDF | L-Lysine [extracellular space] <=> L-Lysine [cytosol] | several | - | k79_3605_1 or k79_5095_1 or k79_5565_4 | -
L_LACt2r: L lactate reversible transport via proton symport | H+ [extracellular space] + L-Lactate [extracellular space] => H+ [cytosol] + L-Lactate [cytosol] | several | - | k79_4514_38 | -
MALt2_2: Malate transport via proton symport (2 H) | 2 H+ [extracellular space] + L-Malate [extracellular space] => 2 H+ [cytosol] + L-Malate [cytosol] | several | - | k79_4462_3 or k79_8085_1 | -
MANt2: D mannose transport in via proton symport | H+ [extracellular space] + D-Mannose [extracellular space] => H+ [cytosol] + D-Mannose [cytosol] | several | - | k79_5774_2 or k79_6897_1 | -
NACt: Nicotinic acid transport | Nicotinate [extracellular space] <=> Nicotinate [cytosol] | several | - | k79_4639_1 | -
NAt: Sodium transport (uniport) | Sodium [extracellular space] => Sodium [cytosol] | several | - | k79_3333_2 | -
NAt3_1: Sodium proton antiporter  HNA is 11 | H+ [extracellular space] + Sodium [cytosol] => H+ [cytosol] + Sodium [extracellular space] | several | - | k79_1355_9 or k79_4399_2 or k79_6822_2 or k79_6877_7 or k79_7136_6 or k79_822_2 or k79_8549_1 | -
NH4t: Ammonia reversible transport | Ammonium [extracellular space] <=> Ammonium [cytosol] | several | - | k79_174_3 or k79_5059_41 or k79_5832_1 or k79_7532_2 | -
NOt: NO transport (diffusion) | Nitric oxide [extracellular space] <=> Nitric oxide [cytosol] | several | - | - | -
OCDCEAt: Octadecenoate  n C181  transport in via uniport | Octadecenoate (n-C18:1) [extracellular space] <=> Octadecenoate (n-C18:1) [cytosol] | several | - | - | -
PIt2r: Phosphate reversible transport via symport | H+ [extracellular space] + Phosphate [extracellular space] => H+ [cytosol] + Phosphate [cytosol] | several | - | k79_4945_5 or k79_6139_16 | -
PROt2r: L proline reversible transport via proton symport | H+ [extracellular space] + L-Proline [extracellular space] => H+ [cytosol] + L-Proline [cytosol] | several | - | k79_5761_7 or k79_7486_1 | -
PROt4: Na+/Proline-L symporter | Sodium [extracellular space] + L-Proline [extracellular space] => Sodium [cytosol] + L-Proline [cytosol] | several | - | k79_6437_2 or k79_7486_1 | -
PYRt2: Pyruvate transport in via proton symport | H+ [extracellular space] + Pyruvate [extracellular space] => H+ [cytosol] + Pyruvate [cytosol] | several | - | k79_4514_38 | -
SPMDt3i: Spermidine transport in via proton antiport | H+ [extracellular space] + Spermidine [cytosol] => H+ [cytosol] + Spermidine [extracellular space] | several | - | k79_718_2 | -
SUCCt2r: Succinate transport via proton symport | H+ [extracellular space] + Succinate [extracellular space] => H+ [cytosol] + Succinate [cytosol] | several | - | k79_8085_1 | -
THMDt4: Thymidine transport in via sodium symport | Sodium [extracellular space] + Thymidine [extracellular space] => Sodium [cytosol] + Thymidine [cytosol] | several | - | k79_3837_3 or k79_8132_2 | -
THYMt: Thymine reversible transport via facilated diffusion | Thymine [extracellular space] <=> Thymine [cytosol] | several | - | k79_3065_1 | -
URAt: Uracil transport via facilated diffusion | Uracil [extracellular space] <=> Uracil [cytosol] | several | - | k79_3065_1 or k79_5080_20 | -
UREAt: Urea transport via facilitate diffusion | Urea [extracellular space] <=> Urea [cytosol] | several | - | k79_1628_3 or k79_3333_2 or k79_5832_1 or k79_6426_18 or k79_7532_2 or k79_8294_5 | -
URIt2: Uridine transport in via proton symport | H+ [extracellular space] + Uridine [extracellular space] => H+ [cytosol] + Uridine [cytosol] | several | - | k79_3837_3 or k79_8132_2 | -
XYLt: D xylose reversible transport | D-Xylose [extracellular space] <=> D-Xylose [cytosol] | several | - | k79_1445_2 and k79_1885_1 and k79_1885_2 | -
ORNt: Ornithine transport via diffusion | Ornithine [extracellular space] <=> Ornithine [cytosol] | several | - | k79_3605_1 or k79_5095_1 or k79_5565_4 | -
PTRCORNt7: Putrescine/ornithine antiporter | Ornithine [cytosol] + Putrescine [extracellular space] <=> Ornithine [extracellular space] + Putrescine [cytosol] | several | - | k79_5095_1 | -